Arginine and proline metabolism in Tropheryma whipplei str Twist
Subsystem of AGORA2 Tropheryma whipplei str Twist, a genome-scale metabolic model of Tropheryma whipplei str Twist, version 2.01. It holds 9 reactions and 6 genes.

1. 1-Pyrroline-4-hydroxy-2-carboxylate aminohydrolase (decyclizing), EC 3.5.4.22
   1-Pyrroline-4-hydroxy-2-carboxylate + H2O + H+ <=> 2,5-Dioxopentanoate + Ammonium  (cytosol)
   Genes: g.338.peg.359

2. N-acetylornithine carbamoyltransferase, EC 2.1.3.9
   N(2)-acetyl-L-ornithine + Carbamoyl phosphate => N-Acetyl-L-citrulline + phosphate  (cytosol)
   Genes: g.338.peg.279

3. L-Erythro-4-Hydroxyglutamate:2-Oxoglutarate Aminotransferase, EC 2.6.1.1
   2-Oxoglutarate + erythro-4-hydroxy-L-glutamate(1-) => 4-hydroxy-2-oxoglutarate(2-) + L-glutamate  (cytosol)
   Genes: g.338.peg.734

4. gamma-glutamyl-gamma aminobutyric acid dehydrogenase, EC 1.2.1.-
   gamma-glutamyl-gamma-butyraldehyde + H2O + NADP+ <=> gamma-glutamyl-gamma aminobutyric acid + 2 H+ + NADPH  (cytosol)
   Genes: g.338.peg.441

5. Gamma-glutamyl-gamma aminobutyric acid dehydrogenase, NAD, EC 1.2.1.-
   gamma-glutamyl-gamma-butyraldehyde + H2O + NAD+ <=> gamma-glutamyl-gamma aminobutyric acid + 2 H+ + NADH  (cytosol)
   Genes: g.338.peg.441

6. L-ProlineNADP+ 5-oxidoreductase, EC 1.5.1.2
   NADP+ + L-proline <=> 1-Pyrroline-5-carboxylate + 2 H+ + NADPH  (cytosol)
   Genes: 203267.1.peg.752

7. L-ProlineNAD+ 5-Oxidoreductase, EC 1.5.1.2, 1.5.99.8
   NAD+ + L-proline => 1-Pyrroline-5-carboxylate + 2 H+ + NADH  (cytosol)
   Genes: g.338.peg.599

8. N-succinyl-L-citrulline desuccinylase (spontaneous)
   H2O + N-succinyl-L-citrulline => L-citrulline + H+ + Succinate  (cytosol)

9. putative succinylornthine synthesis (hypothetical reaction)
   Ornithine + Succinate => H2O + N2-Succinyl-L-ornithine  (cytosol)